Cardiolipin Biosynthesis CL(i-12:0/i-13:0/a-13:0/a-21:0)[rac] (SMP0557442)

Organism: Bos taurus
Category: Metabolite Pathway / Metabolic
Propagated by homology from SMP0382172

Reactions among these elements:
1. Dihydroxyacetone phosphate + NADH => Glycerol 3-phosphate + NAD; catalyst: Glycerol-3-phosphate dehydrogenase [NAD(+)], cytoplasmic (GPD1)
2. Isododecanoyl-CoA + Glycerol 3-phosphate => Coenzyme A + LysoPA(i-12:0/0:0); catalyst: Glycerol-3-phosphate acyltransferase
3. LysoPA(i-12:0/0:0) + Isotridecanoyl-CoA => PA(i-12:0/i-13:0) + Coenzyme A; catalyst: 1-Acyl-sn-glycerol-3-phosphate acyltransferase epsilon
4. Cytidine triphosphate + PA(i-12:0/i-13:0) => Pyrophosphate + CDP-DG(i-12:0/i-13:0); catalyst: Phosphatidate cytidylyltransferase 2
5. CDP-DG(i-12:0/i-13:0) + Glycerol 3-phosphate => PGP(i-12:0/i-13:0) + Cytidine monophosphate; catalyst: CDP-diacylglycerol--glycerol-3-phosphate 3-phosphatidyltransferase, mitochondrial

Proteins:
Glycerol-3-phosphate dehydrogenase [NAD(+)], cytoplasmic (GPD1, Q5EA88); Glycerol-3-phosphate dehydrogenase [NAD(+)], cytoplasmic (GPD1, Q2HJE6); Phosphatidate cytidylyltransferase 2 (CDS2, A0JNC1); CDP-diacylglycerol--glycerol-3-phosphate 3-phosphatidyltransferase, mitochondrial (PGS1, Q2KJ28); Glycerol-3-phosphate acyltransferase; 1-Acyl-sn-glycerol-3-phosphate acyltransferase epsilon; Phosphatidylglycerophosphatase and protein-tyrosine phosphatase 1; Cardiolipin synthase

Genes in the diagram:
GPAM, AGPAT4, PTPMT1, CRLS1

Metabolites:
CDP-DG(a-13:0/a-21:0); CDP-DG(i-12:0/i-13:0); Coenzyme A; Cytidine monophosphate; Cytidine triphosphate; Dihydroxyacetone phosphate; Glycerol 3-phosphate; Hydrogen Ion; Isododecanoyl-CoA; Isotridecanoyl-CoA; LysoPA(i-12:0/0:0); NAD; NADH; PA(i-12:0/i-13:0); PG(16:0/16:0); PGP(i-12:0/i-13:0); Phosphate; Pyrophosphate; Water

Description:
Cardiolipin (CL) is an important component of the inner mitochondrial membrane where it constitutes about 20% of the total lipid composition. It is essential for the optimal function of numerous enzymes that are involved in mitochondrial energy metabolism (Wikipedia). Cardiolipin biosynthesis occurs mainly in the mitochondria, but there also exists an alternative synthesis route for CDP-diacylglycerol that takes place in the endoplasmic reticulum. This second route may supplement this pathway. All membrane-localized enzymes are coloured dark green in the image. First, dihydroxyacetone phosphate (or glycerone phosphate) from glycolysis is used by the cytosolic enzyme glycerol-3-phosphate dehydrogenase [NAD(+)] to synthesize sn-glycerol 3-phosphate. Second, the mitochondrial outer membrane enzyme glycerol-3-phosphate acyltransferase esterifies an acyl-group to the sn-1 position of sn-glycerol 3-phosphate to form 1-acyl-sn-glycerol 3-phosphate (lysophosphatidic acid or LPA). Third, the enzyme 1-acyl-sn-glycerol-3-phosphate acyltransferase converts LPA into phosphatidic acid (PA or 1,2-diacyl-sn-glycerol 3-phosphate) by esterifying an acyl-group to the sn-2 position of the glycerol backbone. PA is then transferred to the inner mitochondrial membrane to continue cardiolipin synthesis. Fourth, magnesium-dependent phosphatidate cytidylyltransferase catalyzes the conversion of PA into CDP-diacylglycerol. Fifth, CDP-diacylglycerol--glycerol-3-phosphate 3-phosphatidyltransferase synthesizes phosphatidylglycerophosphate (PGP). Sixth, phosphatidylglycerophosphatase and protein-tyrosine phosphatase dephosphorylates PGP to form phosphatidylglycerol (PG). Last, cardiolipin synthase catalyzes the synthesis of cardiolipin by transferring a phosphatidyl group from a second CDP-diacylglycerol to PG. It requires a divalent metal cation cofactor.

References:
PMID 16305752, PMID 16276094, PMID 19393038